A KEGG organism pathway
Organism: Campylobacter concisus ATCC 33237 (Prokaryotes > Bacteria > Campylobacterota > Campylobacter)
Projected from a reference pathway through KEGG orthologs, so not all of it need apply to this organism.

Genes
fliE (CCON33237_0704): flagellar proximal rod protein [K02408]
fliF (CCON33237_1435): flagellar MS-ring protein [K02409]
fliG (CCON33237_1434): flagellar motor switch protein [K02410]
fliH (CCON33237_1433): flagellar export apparatus, flagellar assembly protein FliH [K02411]
fliI (CCON33237_0180): flagellar export apparatus, flagellum-specific ATP synthase FliI [K02412; EC 7.4.2.8]
fliK (CCON33237_0009): flagellar hook-length control protein [K02414]
fliL (CCON33237_1143): flagellar basal body-associated protein [K02415]
fliM (CCON33237_0527): flagellar motor switch protein [K02416]
fliY (CCON33237_0528): flagellar motor switch protein [K02417]
fliN (CCON33237_1532): flagellar motor switch protein [K02417]
fliP (CCON33237_1200): flagellar export apparatus, flagellar biosynthetic protein FliP [K02419]
fliQ (CCON33237_1660): flagellar export apparatus, flagellar basal body protein FliQ [K02420]
fliR (CCON33237_1495): flagellar export apparatus, flagellar biosynthetic protein FliR [K02421]
flhA (CCON33237_1301): flagellar export apparatus, flagellar biosynthetic protein FlhA [K02400]
flhB (CCON33237_0439): flagellar export apparatus, flagellar biosynthetic protein FlhB [K02401]
flgA (CCON33237_0919): flagellar basal body P-ring biosynthesis protein [K02386]
flgB (CCON33237_0706): flagellar proximal rod protein [K02387]
flgC (CCON33237_0705): flagellar proximal rod protein [K02388]
flgD (CCON33237_0008): flagellar hook assembly protein [K02389]
flgE (CCON33237_0007): flagellar hook protein [K02390]
flgE2 (CCON33237_1843): flagellar hook protein, epsilonproteobacterial variant [K02390]
flgG2 (CCON33237_1264): flagellar basal body rod protein [K02391]
flgG (CCON33237_1263): flagellar basal body rod protein [K02392]
flgH (CCON33237_1012): flagellar L-ring protein [K02393]
flgI (CCON33237_1043): flagellar P-ring protein [K02394]
CCON33237_1042: putative flagellar protein FlgJ [K02395]
flgK (CCON33237_1039): flagellar hook-associated protein [K02396]
flgL (CCON33237_0818): flagellar hook-associated protein [K02397]
flgP (CCON33237_0842): LPP20 family lipoprotein [K09860]
flgQ (CCON33237_0843): flagellar-associated protein FlgQ [K24346]
flaC (CCON33237_1266): flagellar secreted protein [K02406]
fla (CCON33237_1636): flagellin [K02406]
fliD (CCON33237_1047): flagellar filament cap protein [K02407]
fliS (CCON33237_1048): flagellar protein FliS [K02422]
motP (CCON33237_1202): flagellar motor protein [K02556]
motS (CCON33237_1201): flagellar motor protein [K02557]
CCON33237_1602: amino acid ABC transporter, periplasmic cysteine-binding protein [K02424]
CCON33237_1603: amino acid ABC transporter, periplasmic cysteine-binding protein [K02424]
rpoD (CCON33237_1265): RNA polymerase sigma70 factor [K03086]
rpoN (CCON33237_0947): RNA polymerase sigma54 factor [K03092]
fliA (CCON33237_0526): RNA polymerase sigma28 factor [K02405]

This pathway is Flagellar assembly - Campylobacter concisus ATCC 33237.
KEGG pathway ccoc02040
Class: Cellular Processes > Cell motility
